inosine-5'-phosphate biosynthesis II in an organism or community that the file does not name
Subsystem of Generated from BioCyc Pathway/Genome Database (eriwitt/SBMLComp), a genome-scale metabolic model of an organism or community that the file does not name. It holds 5 reactions and 4 genes.
The model file names no subsystems; reactions are grouped by the subsystem or pathway that their identifiers have in BiGG, VMH, KEGG or MetaCyc, so a group may be only a fragment of its pathway.

reaction | equation | compartment | EC | gene rule | PMID
SAICARSYN-RXN: 1-(5-Phosphoribosyl)-5-amino-4-carboxyimidazole:L-aspartate ligase | ATP + 5-amino-1-(5-phospho-D-ribosyl)imidazole-4-carboxylate + L-aspartate -> H+ + ADP + phosphate + 5'-phosphoribosyl-4-(N-succinocarboxamide)-5-aminoimidazole | CCO-CYTOSOL | 6.3.2.6 | SFUM_RS06595 | -
AICARSYN-RXN: 1-(5'-Phosphoribosyl)-5-amino-4-(N-succinocarboxamide)-imidazole | 5'-phosphoribosyl-4-(N-succinocarboxamide)-5-aminoimidazole -> fumarate + 5-amino-1-(5-phospho-D-ribosyl)imidazole-4-carboxamide | CCO-CYTOSOL | 4.3.2.2 | SFUM_RS03395 | -
AICARTRANSFORM-RXN: 10-Formyltetrahydrofolate:5'-phosphoribosyl-5-amino-4- | an N10-formyl-tetrahydrofolate + 5-amino-1-(5-phospho-D-ribosyl)imidazole-4-carboxamide -> a tetrahydrofolate + 5-formamido-1-(5-phospho-D-ribosyl)-imidazole-4-carboxamide | CCO-CYTOSOL | 2.1.2.3 | SFUM_RS14305 | -
IMPCYCLOHYDROLASE-RXN: IMP 1,2-hydrolase (decyclizing) | 5-formamido-1-(5-phospho-D-ribosyl)-imidazole-4-carboxamide -> IMP + H2O | CCO-CYTOSOL | 3.5.4.10 | SFUM_RS14305 | -
AIRCARBOXY-RXN: 1-(5-Phospho-D-ribosyl)-5-amino-4-imidazolecarboxylate carboxy-lyase | 5-amino-1-(5-phospho-D-ribosyl)imidazole-4-carboxylate + 2 H+ <-> 5-amino-1-(5-phospho-beta-D-ribosyl)imidazole + CO2 | CCO-CYTOSOL | 4.1.1.21 | SFUM_RS22785 | -

Genes: SFUM_RS06595, SFUM_RS14305, SFUM_RS22785, SFUM_RS03395